Pathway: Carotenoid biosynthesis - Staphylococcus aureus subsp. aureus COL (MRSA)
KEGG pathway sac00906
Organism: Staphylococcus aureus subsp. aureus COL (MRSA) (Prokaryotes > Bacteria > Bacilli > Staphylococcus)
Derived from the reference map by orthology, which does not show that the pathway is active here.
Class: Metabolism > Metabolism of terpenoids and polyketides

## Staphyloxanthin biosynthesis, bacteria, farnesyl-PP => staphyloxanthin (module M01038, complete in this genome)
1. trans,trans-Farnesyl diphosphate => Presqualene diphosphate. 2 trans,trans-Farnesyl diphosphate <=> Diphosphate + Presqualene diphosphate (R00702, EC 2.5.1.96). Catalysed by 4,4'-diapophytoene synthase: crtM (SACOL2577).
2. Presqualene diphosphate => 4,4'-Diapophytoene. Presqualene diphosphate <=> 4,4'-Diapophytoene + Diphosphate (R09793, EC 2.5.1.96). Catalysed by 4,4'-diapophytoene synthase: crtM.
3. 4,4'-Diapophytoene => 4,4'-Diaponeurosporene. 4,4'-Diapophytoene + 3 FAD <=> 4,4'-Diaponeurosporene + 3 FADH2 (R07653, EC 1.3.8.2). Catalysed by 4,4'-diapophytoene desaturase: crtN (SACOL2576).
4. 4,4'-Diaponeurosporene => 4,4'-Diaponeurosporen-4-al. 4,4'-Diaponeurosporene + 2 Reduced acceptor + 2 Oxygen <=> 4,4'-Diaponeurosporen-4-al + 2 Acceptor + 3 H2O (R09727, EC 1.14.99.44). Catalysed by diapolycopene oxygenase: SACOL2579.
5. 4,4'-Diaponeurosporen-4-al => 4,4'-Diaponeurosporenic acid. 4,4'-Diaponeurosporen-4-al + Reduced acceptor + Oxygen <=> 4,4'-Diaponeurosporenic acid + Acceptor + H2O (R09728, EC 1.2.99.-). Catalysed by 4,4'-diapolycopenoate synthase / 4,4'-diaponeurosporenal dehydrogenase: aldA2 (SACOL1984); diapolycopene oxygenase: SACOL2579.
6. 4,4'-Diaponeurosporenic acid <=> Glucosyl-4,4'-diaponeurosporenoate (R07655, EC 2.4.1.-). Catalysed by 4,4'-diaponeurosporenoate glycosyltransferase: SACOL2578.
7. Glucosyl-4,4'-diaponeurosporenoate <=> Staphyloxanthin (R07656, EC 2.3.1.-). Catalysed by glycosyl-4,4'-diaponeurosporenoate acyltransferase: SACOL2580.

## Further reactions
  4,4'-Diaponeurosporene => 4,4'-Diaponeurosporenic acid. 4,4'-Diaponeurosporene + 3 Reduced acceptor + 3 Oxygen <=> 4,4'-Diaponeurosporenic acid + 3 Acceptor + 4 H2O (R07654). Catalysed by diapolycopene oxygenase: SACOL2579.
  4,4'-Diaponeurosporene => 4,4'-Diapolycopene. 4,4'-Diaponeurosporene + FAD <=> 4,4'-Diapolycopene + FADH2 (R09746, EC 1.3.8.2). Catalysed by 4,4'-diapophytoene desaturase: crtN.
  4,4'-Diapolycopene => 4,4'-Diapolycopenedial. 4,4'-Diapolycopene + 4 Reduced acceptor + 4 Oxygen <=> 4,4'-Diapolycopenedial + 4 Acceptor + 6 H2O (R09671, EC 1.14.99.44). Catalysed by diapolycopene oxygenase: SACOL2579.
  4,4'-Diapolycopenedial => 4,4'-Diapolycopene-4,4'-dioate. 4,4'-Diapolycopenedial + 2 H2O + 2 Acceptor <=> 4,4'-Diapolycopene-4,4'-dioate + 2 Reduced acceptor (R11914, EC 1.2.99.10). Catalysed by 4,4'-diapolycopenoate synthase / 4,4'-diaponeurosporenal dehydrogenase: aldA2.

## Modules complete in this genome
  Staphyloxanthin biosynthesis, bacteria, farnesyl-PP => staphyloxanthin (M01038)
